zeta_proteobacterium_SCGC_AB-137-I08_SEED_model (sandialabs/RetSynth): Fatty acid elongation
Organism: an organism or community that the file does not name
18 reactions and 4 genes.
The model file names no subsystems; reactions are grouped by the subsystem or pathway that their identifiers have in BiGG, VMH, KEGG or MetaCyc, so a group may be only a fragment of its pathway.

1. (S)-3-Hydroxytetradecanoyl-CoA hydro-lyase (rxn03241_c0), EC 4.2.1.74
   (S)-3-Hydroxytetradecanoyl-CoA <-> H2O + (2E)-Tetradecenoyl-CoA  (cytosol_0)
   Genes: kb|g.29778.CDS.406 or kb|g.29778.CDS.421

2. Lauroyl-CoA:acetyl-CoA C-acyltransferase (rxn06510_c0), EC 2.3.1.16
   Lauroyl-CoA + Acetyl-CoA <-> CoA + 3-Oxotetradecanoyl-CoA  (cytosol_0)
   Genes: kb|g.29778.CDS.673

3. (S)-3-Hydroxytetradecanoyl-CoA:NAD+ oxidoreductase (rxn06777_c0), EC 1.1.1.35
   NAD + (S)-3-Hydroxytetradecanoyl-CoA <-> H+ + NADH + 3-Oxotetradecanoyl-CoA  (cytosol_0)
   Genes: unknown gene and (kb|g.29778.CDS.406 or kb|g.29778.CDS.251)

4. (S)-Hydroxydecanoyl-CoA:NAD+ oxidoreductase (rxn03244_c0), EC 1.1.1.35
   (S)-Hydroxydecanoyl-CoA + NAD <-> H+ + NADH + 3-Oxodecanoyl-CoA  (cytosol_0)
   Genes: unknown gene and (kb|g.29778.CDS.406 or kb|g.29778.CDS.251)

5. Octanoyl-CoA:acetyl-CoA C-acyltransferase (rxn02680_c0), EC 2.3.1.16
   Octanoyl-CoA + Acetyl-CoA <-> 3-Oxodecanoyl-CoA + CoA  (cytosol_0)
   Genes: kb|g.29778.CDS.673

6. (S)-Hydroxydecanoyl-CoA hydro-lyase (rxn03245_c0), EC 4.2.1.74
   (S)-Hydroxydecanoyl-CoA <-> H2O + (2E)-Decenoyl-CoA  (cytosol_0)
   Genes: kb|g.29778.CDS.406 or kb|g.29778.CDS.421

7. (S)-3-Hydroxydodecanoyl-CoA hydro-lyase (rxn02911_c0), EC 4.2.1.74
   (S)-3-Hydroxydodecanoyl-CoA <-> (2E)-Dodecenoyl-CoA + H2O  (cytosol_0)
   Genes: kb|g.29778.CDS.406 or kb|g.29778.CDS.421

8. Hexanoyl-CoA:acetyl-CoA C-acyltransferase (rxn03248_c0), EC 2.3.1.16
   Hexanoyl-CoA + Acetyl-CoA <-> 3-Oxooctanoyl-CoA + CoA  (cytosol_0)
   Genes: kb|g.29778.CDS.673

9. (S)-Hydroxyoctanoyl-CoA:NAD+ oxidoreductase (rxn03246_c0), EC 1.1.1.35
   (S)-Hydroxyoctanoyl-CoA + NAD <-> H+ + NADH + 3-Oxooctanoyl-CoA  (cytosol_0)
   Genes: unknown gene and (kb|g.29778.CDS.406 or kb|g.29778.CDS.251)

10. (S)-3-Hydroxyhexadecanoyl-CoA:NAD+ oxidoreductase (rxn03239_c0), EC 1.1.1.35
   NAD + (S)-3-Hydroxyhexadecanoyl-CoA <-> H+ + 3-Oxopalmitoyl-CoA + NADH  (cytosol_0)
   Genes: unknown gene and (kb|g.29778.CDS.406 or kb|g.29778.CDS.251)

11. myristoyl-CoA:acetylCoA C-myristoyltransferase (rxn02804_c0), EC 2.3.1.16
   Myristoyl-CoA + Acetyl-CoA <-> 3-Oxopalmitoyl-CoA + CoA  (cytosol_0)
   Genes: kb|g.29778.CDS.673

12. (S)-3-Hydroxydodecanoyl-CoA:NAD+ oxidoreductase (rxn03242_c0), EC 1.1.1.35
   (S)-3-Hydroxydodecanoyl-CoA + NAD <-> H+ + NADH + 3-Oxododecanoyl-CoA  (cytosol_0)
   Genes: unknown gene and (kb|g.29778.CDS.406 or kb|g.29778.CDS.251)

13. Decanoyl-CoA:acetyl-CoA C-acyltransferase (rxn03243_c0), EC 2.3.1.16
   Decanoyl-CoA + Acetyl-CoA <-> 3-Oxododecanoyl-CoA + CoA  (cytosol_0)
   Genes: kb|g.29778.CDS.673

14. (S)-Hydroxyhexanoyl-CoA hydro-lyase (rxn03250_c0), EC 4.2.1.74
   (S)-Hydroxyhexanoyl-CoA <-> H2O + (2E)-Hexenoyl-CoA  (cytosol_0)
   Genes: kb|g.29778.CDS.406 or kb|g.29778.CDS.421

15. Acetyl-CoA:acetyl-CoA C-acetyltransferase (rxn00874_c0), EC 2.3.1.16
   Butyryl-CoA + Acetyl-CoA <-> CoA + 3-Oxohexanoyl-CoA  (cytosol_0)
   Genes: kb|g.29778.CDS.673 or kb|g.29778.CDS.673

16. (S)-Hydroxyhexanoyl-CoA:NAD+ oxidoreductase (rxn03249_c0), EC 1.1.1.35
   NAD + (S)-Hydroxyhexanoyl-CoA <-> H+ + NADH + 3-Oxohexanoyl-CoA  (cytosol_0)
   Genes: unknown gene and (kb|g.29778.CDS.406 or kb|g.29778.CDS.251)

17. (S)-3-Hydroxyhexadecanoyl-CoA hydro-lyase (rxn03240_c0), EC 4.2.1.74
   (S)-3-Hydroxyhexadecanoyl-CoA <-> (2E)-Hexadecenoyl-CoA + H2O  (cytosol_0)
   Genes: kb|g.29778.CDS.406 or kb|g.29778.CDS.421

18. (S)-Hydroxyoctanoyl-CoA hydro-lyase (rxn03247_c0), EC 4.2.1.74
   (S)-Hydroxyoctanoyl-CoA <-> H2O + (2E)-Octenoyl-CoA  (cytosol_0)
   Genes: kb|g.29778.CDS.406 or kb|g.29778.CDS.421